One subsystem of AGORA2 Streptococcus pneumoniae GA16242, a genome-scale metabolic model of Streptococcus pneumoniae GA16242, version 2.01: 12 reactions and 15 genes.

- N-acetylneuraminate -> N-acetyl-D-mannosamine + Pyruvate in the cytosol. N-Acetylneuraminate lyase (EC 4.1.3.3), encoded by SPAR39_RS10805 or SPAR39_RS09175.
- N-acetyl-D-mannosamine + ATP -> N-acetyl-D-mannosamine 6-phosphate(2-) + ADP + H+ in the cytosol. N-Acetyl-D-Mannosamine Kinase (EC 2.7.1.60), encoded by SPAR39_RS10800 or SPAR39_RS09150 or SPAR39_RS13225.
- N-acetyl-D-mannosamine 6-phosphate(2-) <-> N-acetyl-D-glucosamine 6-phosphate(2-) in the cytosol. N-acetylmannosamine 6-phosphate epimerase (EC 5.1.3.9), encoded by SPAR39_RS10845.
- N-acetyl-D-glucosamine 6-phosphate(2-) + H2O -> Acetate + D-Glucosamine 6-phosphate in the cytosol. N-Acetylglucosamine-6-Phosphate Deacetylase (EC 3.5.1.25), encoded by SPAR39_RS12695.
- D-Glucosamine 6-phosphate + H2O -> D-Fructose 6-phosphate + Ammonium in the cytosol. Glucosamine-6-Phosphate Deaminase (EC 3.5.99.6), encoded by SPAR39_RS09535.
- D-Fructose 6-phosphate + L-glutamine -> D-Glucosamine 6-phosphate + L-glutamate in the cytosol. Glutamine-Fructose-6-Phosphate Transaminase (EC 2.6.1.16), encoded by 760780.3.277.peg.
- N,N-diacetylchitobiose + H2O <-> 2 N-acetyl-D-glucosamine in the cytosol. Hexosaminidase (EC 3.2.1.52), encoded by SPAR39_RS03550.
- N-Acetyl-D-glucosamine 1-phosphate + H+ + UTP -> Diphosphate + UDP-N-acetyl-alpha-D-glucosamine(2-) in the cytosol. UDP-N-Acetylglucosamine Diphosphorylase (EC 2.7.7.23), encoded by 760780.3.980_5_4.peg.
- UDP-N-acetyl-alpha-D-glucosamine(2-) <-> UDP-N-acetyl-D-mannosamine in the cytosol. UDP-N-acetylglucosamine 2-epimerase (EC 5.1.3.14), no gene assigned.
- UDP-N-acetyl-D-mannosamine + Undecaprenyl diphospho N-acetyl-glucosamine <-> N-Acetyl-beta-D-mannosaminyl-1,4-N-acetyl-D- glucosaminyldiphosphoundecaprenol + H+ + UDP in the cytosol. beta-1,4-N-acetylmannosaminyltransferase (EC 2.4.1.187), no gene assigned.
- UDP-N-acetyl-alpha-D-glucosamine(2-) <-> UDP-N-acetyl-D-galactosamine(2-) in the cytosol. UDP-N-Acetylglucosamine 4-Epimerase (EC 5.1.3.7), encoded by SPAR39_RS10450 or SPAR39_RS11640.
- Phosphoenolpyruvate + UDP-N-acetyl-alpha-D-glucosamine(2-) <-> phosphate + UDP-N-acetyl-3-O-(1-carboxyvinyl)-D-glucosamine in the cytosol. UDP-N-acetylglucosamine 1-carboxyvinyltransferase (EC 2.5.1.7), encoded by SPAR39_RS08100 or SPAR39_RS12210.

Subsystem: Aminosugar metabolism